Glycerolipid metabolism in Helicobacter pylori oki898
Subsystem of 1382927.3 (emmamglass/PATHGENN), a genome-scale metabolic model of Helicobacter pylori oki898. It holds 3 reactions and 3 genes.
The model file names no subsystems; reactions are grouped by the subsystem or pathway that their identifiers have in BiGG, VMH, KEGG or MetaCyc, so a group may be only a fragment of its pathway.
Gene identifiers with a prefix, such as hpyb:HPOKI102_03530, appear to be sequence matches in KEGG and can belong to other species.

reaction | equation | compartment | EC | gene rule | PMID
rxn06850_c: Phosphatidylglycerol:Membrane-Derived-Oligosaccharide-D-Glucose Glycerophosphotransferase | Phosphatidylglycerol + Diglucosyl-diacylglycerol <-> Glycerophosphoglycoglycerolipid + 1,2-Diacyl-sn-glycerol | cytosol | 2.7.8.20 | vrm:44547418_00016 | -
rxn06139_c: ATP:1,2-diacylglycerol 3-phosphotransferase | ATP + 1,2-Diacyl-sn-glycerol <-> ADP + H+ + 1,2-diacyl-sn-glycerol 3-phosphate | cytosol | 2.7.1.107 | hpyb:HPOKI102_03530 | -
rxn06219_c: UDPglucose:1,2-diacylglycerol 3-D-glucosyltransferase | UDP-glucose + 1,2-Diacyl-sn-glycerol <-> Glcbeta1->3acyl2Gro + UDP | cytosol | 2.4.1.157, 2.4.1.336 | mpz:Marpi_0366 | -